One subsystem of Diaphorobacter-nitroreducens (paromita98/RECONSTRUCTION-OF-GENOME-SCALE-METABOLIC-MODEL), a genome-scale metabolic model of Diaphorobacter nitroreducens: 3 reactions and 9 genes.

1. pyruvate:thiamin diphosphate acetaldehydetransferase (decarboxylating), EC 1.2.4.1
   H+ + Pyruvate + TPP => CO2 + 2-Hydroxyethyl-ThPP  (cytosol)
   Genes: NZ_CP016278_1_1603563_1605113 or NZ_CP016278_1_758630_760402

2. Acetaldehyde:NADP+ oxidoreductase, EC 1.2.1.4
   H2O + NADP + Acetaldehyde => 2 H+ + NADPH + Acetate  (cytosol)
   Genes: NZ_CP016278_1_1146196_1147656 or NZ_CP016278_1_1242320_1243795 or NZ_CP016278_1_2094731_2096215 or NZ_CP016278_1_747386_745956

3. 6-Oxohexanoate:NADP oxidoreductase, EC 1.2.1.4
   H2O + NADP + 6-Oxohexanoate <=> 2 H+ + NADPH + Adipate  (cytosol)
   Genes: NZ_CP016278_1_1112612_1114045 or NZ_CP016278_1_1146172_1147626 or NZ_CP016278_1_1242320_1243795 or NZ_CP016278_1_2094749_2096209 or NZ_CP016278_1_747386_745956

Subsystem: pyruvate fermentation to acetate VIII